Path2Models BMID000000141401: Phenylalanine metabolism
Organism: Salmonella paratyphi A (strain ATCC 9150 / SARB42)
13 reactions and 17 genes.
The model assigns no subsystems; reactions are grouped by the KEGG pathway of their KEGG reaction, so a group may be only a fragment of its pathway. Arrows are two-way because the pipeline did not curate directions.

- 2-oxoglutarate + L-phenylalanine ⇌ keto-phenylpyruvate + L-glutamate in the intracellular. L-Phenylalanine:2-oxoglutarate aminotransferase (EC 2.6.1.1, 2.6.1.24, 2.6.1.42, 2.6.1.5, 2.6.1.57, 2.6.1.58, 2.6.1.60, 2.6.1.7, 2.6.1.9), encoded by SPA4065 or SPA0798 or SPA1800 or MetaCyc_GH9O_2512_MONOMER or MetaCyc_GH9O_5222_MONOMER.
- H2O + D-phenylalanine zwitterion + an oxidized electron acceptor ⇌ NH4(+) + keto-phenylpyruvate + AH2 in the intracellular. D-phenylalanine:acceptor oxidoreductase (deaminating) (EC 1.4.99.1), encoded by SPA1070.
- H2O + NAD(+) + L-phenylalanine ⇌ H(+) + NADH(2-) + NH4(+) + keto-phenylpyruvate in the intracellular. L-phenylalanine:NAD+ oxidoreductase (deaminating) (EC 1.4.1.20, 1.4.1.9), encoded by SPA0798 or SPA1800 or SPA4065.
- H2O + phenylacetaldehyde + NAD(+) ⇌ 2 H(+) + NADH(2-) + phenylacetate in the intracellular. Phenylacetaldehyde:NAD+ oxidoreductase (EC 1.2.1.39, 1.2.1.5), encoded by SPA2997.
- H(+) + NADH(2-) + acetyl-CoA(4-) ⇌ CoA + acetaldehyde + NAD(+) in the intracellular. acetaldehyde:NAD+ oxidoreductase (CoA-acetylating) (EC 1.2.1.10), encoded by SPA0405 or SPA1129 or MetaCyc_GH9O_1491_MONOMER.
- H(+) + NADH(2-) + 3-oxoadipyl-CoA(5-) ⇌ 3-hydroxyadipyl-CoA + NAD(+) in the intracellular. (S)-3-hydroxyacyl-CoA:NAD+ oxidoreductase (EC 1.1.1.157, 1.1.1.35), encoded by SPA0476 or SPA3823.
- H2O + 2,3-didehydroadipoyl-CoA ⇌ 3-hydroxyadipyl-CoA in the intracellular. (3S)-3-hydroxyacyl-CoA hydro-lyase (EC 4.2.1.17), encoded by SPA0476 or SPA3823.
- H(+) + NADH(2-) + phenylacetaldehyde ⇌ 2-phenylethanol + NAD(+) in the intracellular. Phenylethylalcohol:NAD+ oxidoreductase (EC 1.1.1.1, 1.1.1.90), encoded by MetaCyc_GH9O_1491_MONOMER or MetaCyc_GH9O_1728_MONOMER or MetaCyc_GH9O_2684_MONOMER.
- H2O + phenylacetaldehyde + NADP(+) ⇌ H(+) + H(+) + phenylacetate + NADPH in the intracellular. Aldehyde:NADP+ oxidoreductase (EC 1.2.1.39, 1.2.1.5), encoded by SPA2997.
- H2O + dioxygen + L-phenylalanine ⇌ NH4(+) + keto-phenylpyruvate + hydrogen peroxide in the intracellular. L-Phenylalanine:oxygen oxidoreductase (deaminating) (EC 1.4.3.2), encoded by SPA0798 or SPA1800 or SPA4065.
- pyruvate + L-phenylalanine ⇌ keto-phenylpyruvate + L-alanine zwitterion in the intracellular. L-phenylalanine:pyruvate aminotransferase (EC 2.6.1.58), encoded by SPA0798 or SPA1800 or SPA4065.
- dioxygen + L-phenylalanine ⇌ CO(2) + 2-phenylacetamide in the intracellular. L-Phenylalanine:oxygen 2-oxidoreductase (decarboxylating) (EC 1.11.1.21, 1.11.1.7), encoded by SPA3952.
- CoA + 3-oxoadipyl-CoA(5-) ⇌ acetyl-CoA(4-) + succinyl-CoA(5-) in the intracellular. Succinyl-CoA:acetyl-CoA C-acyltransferase (EC 2.3.1.-, 2.3.1.16, 2.3.1.174), encoded by SPA0475 or SPA3822.